SRR9220474.asm1 (Gibbons-Lab/2021_microbiome_course_data): Nucleotide Salvage Pathway
Organism: an organism or community that the file does not name
95 reactions and 43 genes.
The model file names no subsystems; reactions are grouped by the subsystem or pathway that their identifiers have in BiGG, VMH, KEGG or MetaCyc, so a group may be only a fragment of its pathway.

- 3 UMP + H2O => Phosphate + Uridine in the periplasm. 3'-nucleotidase (UMP) (periplasm) (EC 3.1.3.6), encoded by k141_20_28.
- 3 CMP + H2O => Cytidine + Phosphate in the periplasm. 3'-nucleotidase (CMP) (periplasm) (EC 3.1.3.6), encoded by k141_20_28.
- 3 AMP + H2O => Adenosine + Phosphate in the periplasm. 3'-nucleotidase (AMP) (periplasm) (EC 3.1.3.6), encoded by k141_20_28.
- Guanosine 3 phosphate + H2O => Guanosine + Phosphate in the periplasm. 3'-nucleotidase (GMP) (periplasm) (EC 3.1.3.6), encoded by k141_20_28.
- AMP + ATP <=> 2 ADP in the cytosol. Adenylate kinase (EC 2.7.4.3), encoded by k141_21_193.
- AMP + GTP <=> ADP + GDP in the cytosol. Adentylate kinase (GTP) (EC 2.7.4.10, 2.7.4.4), encoded by k141_21_193 or k141_26_246.
- ATP => CAMP + Diphosphate in the cytosol. Adenylate cyclase (EC 4.6.1.1), encoded by k141_21_223.
- CAMP + H2O => AMP + H+ in the cytosol. 3',5'-cyclic-nucleotide phosphodiesterase (EC 3.1.4.17, 3.1.4.53), encoded by k141_21_256.
- Adenosine + ATP => ADP + AMP + H+ in the cytosol. Adenosine kinase (EC 2.7.1.20, 2.7.1.74), encoded by k141_21_193.
- 2 ATP + H+ => P1,P4-Bis(5'-adenosyl) tetraphosphate + Diphosphate in the cytosol. Ap4A synthetase (EC 2.7.7), encoded by k141_21_231.
- P1,P4-Bis(5'-adenosyl) tetraphosphate + H2O => 2 ADP + 2 H+ in the cytosol. Ap4A hydrolase (EC 3.6.1.41), no gene assigned.
- ATP + H2O + H+ => ITP + Ammonium in the cytosol. ATP amine hydrolysis (spontaneous) (EC 3.5.4.17, 3.5.4.18), spontaneous (no gene).
- AMP + ITP <=> ADP + IDP in the cytosol. Adentylate kinase (ITP), encoded by k141_21_193.
- H2O + ITP => H+ + IMP + Diphosphate in the cytosol. Nucleoside triphosphate pyrophosphorylase (itp) (EC 3.6.1.-, 3.6.1.8, 3.6.1.9), encoded by k141_21_72 or k141_27_179.
- Cytosine + H2O + H+ => Ammonium + Uracil in the cytosol. Cytosine deaminase (EC 3.5.4.1), encoded by k141_26_209.
- 5,6-dihydrouracil + Nicotinamide adenine dinucleotide <=> H+ + Nicotinamide adenine dinucleotide - reduced + Uracil in the cytosol. Dihydrouracil dehydrogenase (NAD) (EC 1.3.1.1), encoded by k141_7_53.
- Deoxyuridine + Phosphate <=> 2-Deoxy-D-ribose 1-phosphate + Uracil in the cytosol. Deoxyuridine phosphorylase (EC 2.4.2.1, 2.4.2.2, 2.4.2.3, 2.4.2.4), no gene assigned.
- Deoxyguanosine + Phosphate <=> 2-Deoxy-D-ribose 1-phosphate + Guanine in the cytosol. Purine-nucleoside phosphorylase (Deoxyguanosine) (EC 2.4.2.1, 2.4.2.4), no gene assigned.
- Deoxyinosine + Phosphate <=> 2-Deoxy-D-ribose 1-phosphate + Hypoxanthine in the cytosol. Purine-nucleoside phosphorylase (Deoxyinosine) (EC 2.4.2.1, 2.4.2.4), no gene assigned.
- Phosphate + Thymidine <=> 2-Deoxy-D-ribose 1-phosphate + Thymine in the cytosol. Thymidine phosphorylase (EC 2.4.2.2, 2.4.2.4), no gene assigned.
- Hypoxanthine + 5-Phospho-alpha-D-ribose 1-diphosphate => IMP + Diphosphate in the cytosol. Hypoxanthine phosphoribosyltransferase (Hypoxanthine) (EC 2.4.2.8), encoded by k141_21_263.
- Inosine + Phosphate <=> Hypoxanthine + Alpha-D-Ribose 1-phosphate in the cytosol. Purine-nucleoside phosphorylase (Inosine) (EC 2.4.2.1, 2.4.2.15), no gene assigned.
- Adenosine + Phosphate <=> Adenine + Alpha-D-Ribose 1-phosphate in the cytosol. Purine-nucleoside phosphorylase (Adenosine) (EC 2.4.2.1), encoded by k141_21_120.
- Adenine + 5-Phospho-alpha-D-ribose 1-diphosphate => AMP + Diphosphate in the cytosol. Adenine phosphoribosyltransferase (EC 2.4.2.7, 2.4.2.8), encoded by k141_21_263 or k141_27_126.
- Phosphate + Xanthosine <=> Alpha-D-Ribose 1-phosphate + Xanthine in the cytosol. Purine-nucleoside phosphorylase (Xanthosine) (EC 2.4.2.-, 2.4.2.1), no gene assigned.
- 5-Phospho-alpha-D-ribose 1-diphosphate + Xanthine => Diphosphate + Xanthosine 5'-phosphate in the cytosol. Xanthine phosphoribosyltransferase (EC 2.4.2.22, 2.4.2.8), encoded by k141_21_263 or k141_26_73.
- Guanine + H2O + H+ => Ammonium + Xanthine in the cytosol. Guanine deaminase (EC 3.5.4.3), encoded by k141_8_11.
- Guanine + 5-Phospho-alpha-D-ribose 1-diphosphate => GMP + Diphosphate in the cytosol. Guanine phosphoribosyltransferase (EC 2.4.2.22, 2.4.2.7, 2.4.2.8), encoded by k141_21_263 or k141_27_126.
- ATP + GMP <=> ADP + GDP in the cytosol. Guanylate kinase (GMP:ATP) (EC 2.7.4.8), encoded by k141_26_246.
- 5-Phospho-alpha-D-ribose 1-diphosphate + Uracil => Diphosphate + UMP in the cytosol. Uracil phosphoribosyltransferase (EC 2.4.2.9), encoded by k141_9_52.
- H2O + UMP => Phosphate + Uridine in the cytosol. 5'-nucleotidase (UMP) (EC 3.1.3.5), encoded by k141_26_240.
- ATP + UMP <=> ADP + UDP in the cytosol. UMP kinase (EC 2.7.4.14, 2.7.4.22, 2.7.4.4), encoded by k141_27_102 or k141_27_134 or (k141_27_102 and k141_27_134).
- ATP + CMP <=> ADP + CDP in the cytosol. Cytidylate kinase (CMP) (EC 2.7.4.14, 2.7.4.25), encoded by k141_27_134.
- ATP + CDP <=> ADP + CTP in the cytosol. Nucleoside-diphosphate kinase (ATP:CDP) (EC 2.7.4.6), encoded by k141_21_193.
- CTP + H2O => CDP + H+ + Phosphate in the cytosol. Nucleoside-triphosphatase (CTP) (EC 3.6.1.15, 3.6.1.5), encoded by k141_21_73.
- CDP + H+ + Phosphoenolpyruvate => CTP + Pyruvate in the cytosol. Pyruvate kinase(4) (EC 2.7.1.40), encoded by k141_26_90.
- CTP + H2O => CMP + H+ + Diphosphate in the cytosol. Nucleoside triphosphate pyrophosphorylase (ctp) (EC 3.6.1.65, 3.6.1.8, 3.6.1.9), encoded by k141_27_179.
- CTP + Reduced thioredoxin => DCTP + H2O + Oxidized thioredoxin in the cytosol. Ribonucleoside triphosphate reductase  CTP (EC 1.17.4.2), encoded by k141_10_17 or k141_3_4 or (k141_10_17 and k141_10_18).
- DCTP + H2O + H+ => DUTP + Ammonium in the cytosol. DCTP deaminase (EC 3.5.4.13), encoded by k141_8_14.
- DUTP + H2O => DUMP + H+ + Diphosphate in the cytosol. DUTP diphosphatase (EC 3.6.1.-, 3.6.1.23, 3.6.1.9), encoded by k141_21_72 or k141_25_117 or k141_25_36 or k141_27_179.
- DUMP + H2O => Deoxyuridine + Phosphate in the cytosol. 5'-nucleotidase (dUMP) (EC 3.1.3.5, 3.1.3.89), encoded by k141_26_240.
- DUMP + 5,10-Methylenetetrahydrofolate => 7,8-Dihydrofolate + DTMP in the cytosol. Thymidylate synthase (EC 2.1.1.45), encoded by k141_21_243.
- ATP + DTMP <=> ADP + DTDP in the cytosol. DTMP kinase (EC 2.7.4.12, 2.7.4.13, 2.7.4.9), encoded by k141_21_4.
- ATP + DTDP <=> ADP + DTTP in the cytosol. Nucleoside-diphosphate kinase (ATP:dTDP) (EC 2.7.4.6), encoded by k141_21_193.
- DTTP + H2O => DTMP + H+ + Diphosphate in the cytosol. Nucleoside triphosphate pyrophosphorylase (dttp) (EC 3.6.1.19, 3.6.1.9), encoded by k141_25_117 or k141_27_179.
- DTMP + H2O => Phosphate + Thymidine in the cytosol. 5'-nucleotidase (dTMP) (EC 3.1.3.35, 3.1.3.5, 3.1.3.89), encoded by k141_26_240.
- ATP + Thymidine => ADP + DTMP + H+ in the cytosol. Thymidine kinase (ATP:thymidine) (EC 2.7.1.145, 2.7.1.21), encoded by k141_21_4.
- ATP + DUMP <=> ADP + DUDP in the cytosol. Uridylate kinase (dUMP) (EC 2.7.4.13, 2.7.4.4, 2.7.4.9), encoded by k141_21_4 or k141_27_102 or k141_27_134.
- ATP + DUDP <=> ADP + DUTP in the cytosol. Nucleoside-diphosphate kinase (ATP:dUDP) (EC 2.7.4.6), encoded by k141_21_193.
- ATP + DCDP <=> ADP + DCTP in the cytosol. Nucleoside-diphosphate kinase (ATP:dCDP) (EC 2.7.4.6), encoded by k141_21_193.
- DCTP + H2O => DCMP + H+ + Diphosphate in the cytosol. Nucleoside triphosphate pyrophosphorylase (dctp) (EC 3.6.1.12, 3.6.1.65, 3.6.1.9), encoded by k141_25_117 or k141_27_179.
- ATP + DCMP <=> ADP + DCDP in the cytosol. Cytidylate kinase (dCMP) (EC 2.7.4.13, 2.7.4.14, 2.7.4.25), encoded by k141_27_134.
- CTP + Flavodoxin (reduced) - obsolete => DCTP + Flavodoxin (oxidized) - obsolete + H2O in the cytosol. Ribonucleoside-triphosphate reductase (CTP) (flavodoxin), encoded by k141_10_17 or (k141_10_17 and k141_10_18).
- CDP + Reduced thioredoxin => DCDP + H2O + Oxidized thioredoxin in the cytosol. Ribonucleoside-diphosphate reductase (CDP) (EC 1.17.4.1), encoded by k141_26_29 or k141_3_4 or (k141_26_27 and k141_26_29).
- CDP + Glutaredoxin (reduced) => DCDP + Glutaredoxin (oxidized) + H2O in the cytosol. Ribonucleoside-diphosphate reductase (CDP) (glutaredoxin), encoded by k141_26_27 and k141_26_29.
- 2 GTP => Cyclic diguanosine monophosphate + 2 Diphosphate in the cytosol. Diguanylate cyclase, encoded by k141_21_122 or k141_21_256 or k141_26_187 or k141_26_193 or k141_28_43.
- GTP + 2 H2O => GMP + 2 H+ + 2 Phosphate in the cytosol. GTP diphosphohydrolase (EC 3.6.1.5), encoded by k141_25_35.
- GTP + H2O + H+ => Ammonium + XTP in the cytosol. GTP amine hydrolysis (spontaneous), spontaneous (no gene).
- H2O + XTP => H+ + Diphosphate + Xanthosine 5'-phosphate in the cytosol. Nucleoside triphosphate pyrophosphorylase (xtp) (EC 3.6.1.-, 3.6.1.66), encoded by k141_21_72 or k141_27_179.
- GTP => 3',5'-Cyclic GMP + Diphosphate in the cytosol. Guanylate cyclase (EC 4.6.1.1, 4.6.1.2), encoded by k141_21_256 or k141_26_193 or k141_28_43.
- 3',5'-Cyclic GMP + H2O => GMP + H+ in the cytosol. 3',5'-cyclic-nucleotide phosphodiesterase (EC 3.1.4.17, 3.1.4.35), encoded by k141_21_256 or k141_28_43.
- H2O + Inosine => Hypoxanthine + D-Ribose in the cytosol. Inosine hydrolase (EC 3.2.2.1, 3.2.2.2, 3.2.2.8), encoded by k141_11_28 or k141_26_269.
- 5-Phosphoguanylyl(3->5)guanosine + H2O => 2 GMP + H+ in the cytosol. Linear diguanylate phosphodiesterase, encoded by k141_28_43.
- ATP + GDP <=> ADP + GTP in the cytosol. Nucleoside-diphosphate kinase (ATP:GDP) (EC 2.7.4.6), encoded by k141_21_193.
- ATP + UDP <=> ADP + UTP in the cytosol. Nucleoside-diphosphate kinase (ATP:UDP) (EC 2.7.4.6), encoded by k141_21_193.
- H2O + UTP => H+ + Diphosphate + UMP in the cytosol. Nucleoside triphosphate pyrophosphorylase (utp) (EC 3.6.1.8, 3.6.1.9), encoded by k141_21_72 or k141_27_179.
- Reduced thioredoxin + UTP => DUTP + H2O + Oxidized thioredoxin in the cytosol. Ribonucleoside triphosphate reductase  UTP (EC 1.17.4.2), encoded by k141_10_17 or k141_3_4 or (k141_10_17 and k141_10_18).
- Flavodoxin (reduced) - obsolete + UTP => DUTP + Flavodoxin (oxidized) - obsolete + H2O in the cytosol. Ribonucleoside-triphosphate reductase (UTP) (flavodoxin), encoded by k141_10_17 or (k141_10_17 and k141_10_18).
- ATP + H+ + Nicotinate D-ribonucleotide <=> Deamino-NAD+ + Diphosphate in the cytosol. Nicotinate-nucleotide adenylyltransferase (EC 2.7.7.1, 2.7.7.18), encoded by k141_27_94.
- H2O + UMP => Phosphate + Uridine in the periplasm. 5'-nucleotidase (UMP) (EC 3.1.3.5), encoded by k141_20_28.
- GTP + H2O => GDP + H+ + Phosphate in the cytosol. Nucleoside-triphosphatase (GTP) (EC 3.6.1.15, 3.6.1.5, 3.6.5.1, 3.6.5.2, 3.6.5.3, 3.6.5.4, 3.6.5.5, 3.6.5.6), encoded by k141_21_203 or k141_25_145 or k141_26_253 or (k141_26_252 and k141_26_253).
- GTP + H2O => GMP + H+ + Diphosphate in the cytosol. Nucleoside triphosphate pyrophosphorylase (gtp) (EC 3.6.1.-, 3.6.1.8, 3.6.1.9), encoded by k141_21_72 or k141_26_29 or k141_27_179.
- ATP + H2O => AMP + H+ + Diphosphate in the cytosol. Nucleoside triphosphate pyrophosphorylase (atp) (EC 3.6.1.8, 3.6.1.9), encoded by k141_27_179.
- H+ + Phosphoenolpyruvate + UDP => Pyruvate + UTP in the cytosol. Pyruvate kinase(2) (EC 2.7.1.40), encoded by k141_26_90.
- GDP + H+ + Phosphoenolpyruvate => GTP + Pyruvate in the cytosol. Pyruvate kinase(3) (EC 2.7.1.40), encoded by k141_26_90.
- ADP + Reduced thioredoxin => DADP + H2O + Oxidized thioredoxin in the cytosol. Ribonucleoside-diphosphate reductase (ADP) (EC 1.17.4.1), encoded by k141_26_29 or k141_3_4 or (k141_26_27 and k141_26_29).
- ATP + DAMP <=> ADP + DADP in the cytosol. Deoxyadenylate kinase (EC 2.7.4.11, 2.7.4.13, 2.7.4.3), encoded by k141_21_193.
- ATP + DADP <=> ADP + DATP in the cytosol. Nucleoside-diphosphate kinase (ATP:dADP) (EC 2.7.4.6), encoded by k141_21_193.
- DATP + H2O + H+ => DITP(4-) + Ammonium in the cytosol. DATP amine hydrolysis (spontaneous), spontaneous (no gene).
- DITP(4-) + H2O => DIMP C10H12N4O7P + H+ + Diphosphate in the cytosol. Nucleoside triphosphate pyrophosphorylase (ditp) (EC 3.6.1.-, 3.6.1.66), encoded by k141_21_72 or k141_27_179.
- DIMP C10H12N4O7P + H2O => Deoxyinosine + Phosphate in the cytosol. 5'-nucleotidase (dIMP), no gene assigned.
- DATP + H2O => DAMP + H+ + Diphosphate in the cytosol. Nucleoside triphosphate pyrophosphorylase (datp) (EC 3.6.1.19, 3.6.1.9), encoded by k141_27_179.
- ADP + Glutaredoxin (reduced) => DADP + Glutaredoxin (oxidized) + H2O in the cytosol. Ribonucleoside-diphosphate reductase (ADP) (glutaredoxin), encoded by k141_26_27 and k141_26_29.
- GDP + Reduced thioredoxin => DGDP + H2O + Oxidized thioredoxin in the cytosol. Ribonucleoside-diphosphate reductase (GDP) (EC 1.17.4.1), encoded by k141_26_29 or k141_3_4 or (k141_26_27 and k141_26_29).
- ATP + DGMP <=> ADP + DGDP in the cytosol. Deoxyguanylate kinase (dGMP:ATP) (EC 2.7.4.12, 2.7.4.13, 2.7.4.8), encoded by k141_26_246.
- ATP + DGDP <=> ADP + DGTP in the cytosol. Nucleoside-diphosphate kinase (ATP:dGDP) (EC 2.7.4.6), encoded by k141_21_193.
- DGTP + H2O => DGMP + H+ + Diphosphate in the cytosol. Nucleoside triphosphate pyrophosphorylase (dgtp) (EC 3.6.1.-, 3.6.1.19, 3.6.1.9), encoded by k141_21_72 or k141_27_179.
- GDP + Glutaredoxin (reduced) => DGDP + Glutaredoxin (oxidized) + H2O in the cytosol. Ribonucleoside-diphosphate reductase (GDP) (glutaredoxin), encoded by k141_26_27 and k141_26_29.
- Reduced thioredoxin + UDP => DUDP + H2O + Oxidized thioredoxin in the cytosol. Ribonucleoside-diphosphate reductase (UDP) (EC 1.17.4.1), encoded by k141_26_29 or k141_27_179 or k141_3_4 or (k141_26_27 and k141_26_29).
- Glutaredoxin (reduced) + UDP => DUDP + Glutaredoxin (oxidized) + H2O in the cytosol. Ribonucleoside-diphosphate reductase (UDP) (glutaredoxin), encoded by k141_26_27 and k141_26_29.
- ATP + Reduced thioredoxin => DATP + H2O + Oxidized thioredoxin in the cytosol. Ribonucleoside triphosphate reductase  ATP (EC 1.17.4.2), encoded by k141_10_17 or k141_3_4 or (k141_10_17 and k141_10_18).
- ATP + Flavodoxin (reduced) - obsolete => DATP + Flavodoxin (oxidized) - obsolete + H2O in the cytosol. Ribonucleoside-triphosphate reductase (ATP) (flavodoxin), encoded by k141_10_17 or (k141_10_17 and k141_10_18).
- GTP + Reduced thioredoxin => DGTP + H2O + Oxidized thioredoxin in the cytosol. Ribonucleoside triphosphate reductase  GTP (EC 1.17.4.2), encoded by k141_10_17 or k141_3_4 or (k141_10_17 and k141_10_18).
- Flavodoxin (reduced) - obsolete + GTP => DGTP + Flavodoxin (oxidized) - obsolete + H2O in the cytosol. Ribonucleoside-triphosphate reductase (GTP) (flavodoxin), encoded by k141_10_17 or (k141_10_17 and k141_10_18).
- H2O + Xanthosine => D-Ribose + Xanthine in the cytosol. Xanthosine hydrolase (EC 3.2.2.1), encoded by k141_26_269.

Genes: k141_20_28, k141_21_193, k141_26_246, k141_21_223, k141_21_263, k141_27_126, k141_21_231, k141_26_209, k141_27_134, k141_8_14, k141_21_122, k141_21_256, k141_26_187, k141_26_193, k141_28_43, k141_21_4, k141_7_53, k141_21_72, k141_25_117, k141_25_36, k141_27_179, k141_25_35, k141_8_11, k141_11_28, k141_26_269, k141_27_94, k141_26_240, k141_21_203, k141_25_145, k141_26_253, k141_26_252, k141_21_73, k141_26_29, k141_21_120, k141_26_90, k141_3_4, k141_26_27, k141_10_17, k141_10_18, k141_21_243, k141_27_102, k141_9_52, k141_26_73